Arginine and proline metabolism in an organism or community that the file does not name
Subsystem of P1_A7 (Mvgnu/glyclact), a genome-scale metabolic model of an organism or community that the file does not name. It holds 43 reactions and 51 genes.
The model file names no subsystems; reactions are grouped by the subsystem or pathway that their identifiers have in BiGG, VMH, KEGG or MetaCyc, so a group may be only a fragment of its pathway.

- 4-Aminobutanal + H2O + NAD+ -> 4-Aminobutanoate + 2 H+ + NADH in the cytosol. Aminobutyraldehyde dehydrogenase (EC 1.2.1.-, 1.2.1.19, 1.2.1.3), encoded by KGOJKEHJ_01876 or KGOJKEHJ_02816. Rhea 19105, 19106; KEGG R02549; MetaNetX MNXR95191.
- 4-Aminobutanoate + 2-Oxoglutarate -> L-Glutamate + Succinic semialdehyde in the cytosol. 4-aminobutyrate transaminase (EC 2.6.1.19), encoded by KGOJKEHJ_01628. Rhea 23352, 23353; KEGG R01648; MetaNetX MNXR95186.
- Acetyl-CoA + L-Glutamate -> N-Acetyl-L-glutamate + CoA + H+ in the cytosol. N-acetylglutamate synthase (EC 2.3.1.1), encoded by KGOJKEHJ_04116. Rhea 24292, 24293; KEGG R00259; MetaNetX MNXR95259.
- N-Acetyl-L-glutamate + ATP -> N-Acetyl-L-glutamyl 5-phosphate + ADP in the cytosol. Acetylglutamate kinase (EC 2.7.2.8), encoded by KGOJKEHJ_04530. Rhea 14629, 14630; KEGG R02649; MetaNetX MNXR95256.
- N-Acetyl-L-glutamate 5-semialdehyde + NADP+ + Phosphate <-> N-Acetyl-L-glutamyl 5-phosphate + H+ + NADPH in the cytosol. N-acetyl-g-glutamyl-phosphate reductase (EC 1.2.1.38), encoded by KGOJKEHJ_04531. Rhea 21588, 21589; KEGG R03443; MetaNetX MNXR95530.
- N2-Acetyl-L-ornithine + 2-Oxoglutarate <-> N-Acetyl-L-glutamate 5-semialdehyde + L-Glutamate in the cytosol. Acetylornithine transaminase (EC 2.6.1.11), encoded by KGOJKEHJ_00454 or KGOJKEHJ_04329. Rhea 18049, 18050; KEGG R02283; MetaNetX MNXR95388.
- N-Acetyl-L-glutamate 5-semialdehyde + H2O -> Acetate + L-Glutamate 5-semialdehyde in the cytosol. N-acetylornithine deacetylase, encoded by KGOJKEHJ_04532. Rhea 30503, 30504; MetaNetX MNXR101860.
- L-Glutamate 5-semialdehyde -> 1-Pyrroline-5-carboxylate + H2O + H+ in the cytosol. L-glutamate 5-semialdehyde dehydratase (spontaneous), spontaneous (no gene). Rhea 28234, 28235; KEGG R03314; MetaNetX MNXR99897.
- 1-Pyrroline-5-carboxylate + 2 H2O + NAD+ -> L-Glutamate + H+ + NADH in the cytosol. 1-pyrroline-5-carboxylate dehydrogenase (EC 1.2.1.88, 1.5.1.12), encoded by KGOJKEHJ_00526. Rhea 16417, 16418; KEGG R00707; MetaNetX MNXR102301.
- ATP + L-Glutamate -> ADP + L-Glutamate 5-phosphate in the cytosol. Glutamate 5-kinase (EC 2.7.2.11), encoded by KGOJKEHJ_02231. Rhea 14877, 14878; KEGG R00239; MetaNetX MNXR100277.
- L-Glutamate 5-phosphate + H+ + NADPH -> L-Glutamate 5-semialdehyde + NADP+ + Phosphate in the cytosol. Glutamate-5-semialdehyde dehydrogenase (EC 1.2.1.41), encoded by KGOJKEHJ_02230. Rhea 19541, 19542; KEGG R03313; MetaNetX MNXR99896.
- 2-keto-4-methylthiobutyrate + L-Glutamate -> 2-Oxoglutarate + L-Methionine in the cytosol. 2-keto-4-methylthiobutyrate transamination (EC 2.6.1.5, 2.6.1.57), encoded by KGOJKEHJ_00677 or KGOJKEHJ_01488. Rhea 25796, 25797; KEGG R07396; MetaNetX MNXR95923.
- 2-Oxoglutarate + N2-Succinyl-L-ornithine -> L-Glutamate + N2-Succinyl-L-glutamate 5-semialdehyde in the cytosol. Succinylornithine transaminase (EC 2.6.1.81), encoded by KGOJKEHJ_00454 or KGOJKEHJ_04329. Rhea 16953, 16954; KEGG R04217; MetaNetX MNXR104477.
- H2O + NAD+ + N2-Succinyl-L-glutamate 5-semialdehyde -> 2 H+ + NADH + N2-Succinyl-L-glutamate in the cytosol. Succinylglutamic semialdehyde dehydrogenase (EC 1.2.1.71), encoded by KGOJKEHJ_00452. Rhea 10812, 10813; KEGG R05049; MetaNetX MNXR104368.
- H2O + N2-Succinyl-L-glutamate -> L-Glutamate + Succinate in the cytosol. Succinylglutamate desuccinylase (EC 3.5.1.96), encoded by KGOJKEHJ_00450. Rhea 15169, 15170; KEGG R00411; MetaNetX MNXR104362.
- 1-Pyrroline-5-carboxylate + 2 H+ + NADPH -> NADP+ + L-Proline in the cytosol. Pyrroline-5-carboxylate reductase (EC 1.5.1.2), encoded by KGOJKEHJ_01802. Rhea 14109, 14110; KEGG R01251; MetaNetX MNXR102302.
- Ornithine <-> Ammonium + L-Proline in the cytosol. Ornithine cyclodeaminase (EC 4.3.1.12), encoded by KGOJKEHJ_03553. Rhea 24368, 24369; KEGG R00671; MetaNetX MNXR102218.
- FAD + L-Proline -> 1-Pyrroline-5-carboxylate + FADH2 + H+ in the cytosol. Proline dehydrogenase (EC 1.5.-.-, 1.5.99.8), encoded by KGOJKEHJ_00526. Rhea 26124, 26125; KEGG R10507; MetaNetX MNXR103187.
- L-Proline + Ubiquinone-8 -> 1-Pyrroline-5-carboxylate + H+ + Ubiquinol-8 in the cytosol. Proline dehydrogenase (q8), encoded by KGOJKEHJ_00526.
- L-Proline <-> D-Proline + H+ in the cytosol. PROR, encoded by KGOJKEHJ_01123.
- H2O + NAD+ + Succinic semialdehyde -> 2 H+ + NADH + Succinate in the cytosol. Succinate-semialdehyde dehydrogenase (NAD) (EC 1.2.1.16, 1.2.1.24), encoded by KGOJKEHJ_00152 or KGOJKEHJ_00686 or KGOJKEHJ_01629 or KGOJKEHJ_02547. Rhea 13217, 13218; KEGG R00713; MetaNetX MNXR104540.
- H2O + NADP+ + Succinic semialdehyde -> 2 H+ + NADPH + Succinate in the cytosol. Succinate-semialdehyde dehydrogenase (NADP) (EC 1.2.1.16, 1.2.1.79), encoded by KGOJKEHJ_00152 or KGOJKEHJ_00686 or KGOJKEHJ_01629 or KGOJKEHJ_02547. Rhea 13213, 13214; KEGG R00714; MetaNetX MNXR104541.
- N2-Acetyl-L-ornithine + H2O -> Acetate + Ornithine in the cytosol. Acetylornithine deacetylase (EC 3.5.1.14, 3.5.1.16), encoded by KGOJKEHJ_01987 or KGOJKEHJ_03279 or KGOJKEHJ_04532. Rhea 15941, 15942; KEGG R00669; MetaNetX MNXR95377.
- Carbamoyl phosphate + Ornithine <-> L-Citrulline + H+ + Phosphate in the cytosol. Ornithine carbamoyltransferase (EC 2.1.3.3), encoded by KGOJKEHJ_03097. Rhea 19513, 19514; KEGG R01398; MetaNetX MNXR102137.
- L-Aspartate + ATP + L-Citrulline -> AMP + N(omega)-(L-Arginino)succinate + H+ + Diphosphate in the cytosol. Argininosuccinate synthase (EC 6.3.4.5), encoded by KGOJKEHJ_04528 or KGOJKEHJ_04529. Rhea 10932, 10933; KEGG R01954; MetaNetX MNXR138060.
- N(omega)-(L-Arginino)succinate <-> L-Arginine + Fumarate in the cytosol. Argininosuccinate lyase (EC 4.3.2.1), encoded by KGOJKEHJ_04528. Rhea 24020, 24021; KEGG R01086; MetaNetX MNXR138059.
- L-Arginine + H+ -> Agmatine + CO2 in the cytosol. Arginine decarboxylase (EC 4.1.1.19), encoded by KGOJKEHJ_01860. Rhea 17641, 17642; KEGG R00566; MetaNetX MNXR95940.
- Agmatine + H2O -> Putrescine + Urea in the cytosol. Agmatinase (EC 3.5.3.11), encoded by KGOJKEHJ_01862. Rhea 13929, 13930; KEGG R01157; MetaNetX MNXR95554.
- S-Adenosylmethioninamine + Putrescine -> 5-Methylthioadenosine + H+ + Spermidine in the cytosol. Spermidine synthase (EC 2.5.1.16), encoded by KGOJKEHJ_01831 or KGOJKEHJ_04514. Rhea 12721, 12722; KEGG R01920; MetaNetX MNXR95860.
- 5-Methylthioadenosine + H2O -> 5-Methylthio-D-ribose + Adenine in the cytosol. Methylthioadenosine nucleosidase (EC 3.2.2.16, 3.2.2.9), encoded by KGOJKEHJ_00917 or KGOJKEHJ_03827. Rhea 13617, 13618; KEGG R01401; MetaNetX MNXR101744.
- 5-Methylthio-D-ribose + ATP -> 5-Methylthio-5-deoxy-D-ribose 1-phosphate + ADP + H+ in the cytosol. 5-methylthioribose kinase (EC 2.7.1.100), encoded by KGOJKEHJ_02252. Rhea 22312, 22313; KEGG R04143; MetaNetX MNXR101760.
- 5-Methylthio-5-deoxy-D-ribose 1-phosphate <-> 5-Methylthio-5-deoxy-D-ribulose 1-phosphate in the cytosol. 5-methylthioribose-1-phosphate isomerase (EC 5.3.1.23), encoded by KGOJKEHJ_02253. Rhea 19989, 19990; KEGG R04420; MetaNetX MNXR101759.
- 5-Methylthio-5-deoxy-D-ribulose 1-phosphate -> 2,3-diketo-5-methylthio-1-phosphopentane + H2O in the cytosol. 5-Methylthio-5-deoxy-D-ribulose 1-phosphate dehydratase (EC 4.2.1.109), encoded by KGOJKEHJ_02255 or KGOJKEHJ_02256. Rhea 15549, 15550; KEGG R07392; MetaNetX MNXR125830.
- ATP + Reduced glutathione + Spermidine -> ADP + Glutathionylspermidine + H+ + Phosphate in the cytosol. Glutathionylspermidine synthetase (EC 6.3.1.8, 6.3.1.9), encoded by KGOJKEHJ_01654. Rhea 21272, 21273; KEGG R01917; MetaNetX MNXR100438.
- Glutathionylspermidine + H2O -> Reduced glutathione + Spermidine in the cytosol. Glutathionylspermidine amidase (EC 3.5.1.-, 3.5.1.78), encoded by KGOJKEHJ_01654. Rhea 17173, 17174; KEGG R01918; MetaNetX MNXR100437.
- L-Arginine + Pyruvate <-> 2-Oxoarginine + L-Alanine in the cytosol. L Arginine pyruvate transaminase (EC 2.6.1.84), encoded by KGOJKEHJ_00800. Rhea 13833, 13834; KEGG R08197; MetaNetX MNXR96038.
- L-Arginine + Succinyl-CoA -> CoA + H+ + N2-Succinyl-L-arginine in the cytosol. Arginine succinyltransferase (EC 2.3.1.109), encoded by KGOJKEHJ_00453. Rhea 15185, 15186; KEGG R00832; MetaNetX MNXR96115.
- 2 H2O + 2 H+ + N2-Succinyl-L-arginine -> CO2 + 2 Ammonium + N2-Succinyl-L-ornithine in the cytosol. Succinylarginine dihydrolase (EC 3.5.3.23), encoded by KGOJKEHJ_00451. Rhea 19533, 19534; KEGG R04189; MetaNetX MNXR104239.
- H+ + Ornithine -> CO2 + Putrescine in the cytosol. Ornithine Decarboxylase (EC 4.1.1.17), encoded by KGOJKEHJ_01789. Rhea 22964, 22965; KEGG R00670; MetaNetX MNXR102209.
- S-Adenosyl-L-methionine + H+ -> S-Adenosylmethioninamine + CO2 in the cytosol. Adenosylmethionine decarboxylase (EC 4.1.1.50), encoded by KGOJKEHJ_01830. Rhea 15981, 15982; KEGG R00178; MetaNetX MNXR95455.
- H2O + L-Prolinylglycine -> Glycine + L-Proline in the cytosol. Aminopeptidase (pro-gly), encoded by KGOJKEHJ_01015 or KGOJKEHJ_02235 or KGOJKEHJ_02797 or KGOJKEHJ_03088. Rhea 28799, 28800; MetaNetX MNXR95829.
- L-Arginine + H+ -> Agmatine + CO2 in the periplasm. Arginine decarboxylase (EC 4.1.1.19), encoded by KGOJKEHJ_01860. Rhea 17641, 17642; KEGG R00566; MetaNetX MNXR95940.
- 2 ATP + L-Glutamine + H2O + Bicarbonate -> 2 ADP + Carbamoyl phosphate + L-Glutamate + 2 H+ + Phosphate in the cytosol. Carbamoyl-phosphate synthase (glutamine-hydrolysing) (EC 6.3.5.5), encoded by KGOJKEHJ_00761 or KGOJKEHJ_03902 or KGOJKEHJ_03903 or (KGOJKEHJ_03902 and KGOJKEHJ_03903). Rhea 18633, 18634; KEGG R00575; MetaNetX MNXR96485.